One subsystem of Path2Models BMID000000142129, a genome-scale metabolic model of Streptococcus suis ST1: 3 reactions and 3 genes.
The model assigns no subsystems; reactions are grouped by the KEGG pathway of their KEGG reaction, so a group may be only a fragment of its pathway. Arrows are two-way because the pipeline did not curate directions.

reaction | equation | compartment | EC | gene rule | PMID
butanoyl-CoA:acetyl-CoA C-butanoyltransferase | CoA + 3-oxohexanoyl-CoA <=> acetyl-CoA(4-) + butanoyl-CoA | intracellular | 2.3.1.155, 2.3.1.16, 2.3.1.9 | SSUST1_1519 | -
Acetyl-CoA:acetyl-CoA C-acetyltransferase | CoA + acetoacetyl-CoA(4-) <=> 2 acetyl-CoA(4-) | intracellular | 2.3.1.16, 2.3.1.9 | SSUST1_1519 | -
primary_alcohol:NAD+ oxidoreductase | H(+) + NADH(2-) + aldehyde <=> NAD(+) + a primary alcohol | intracellular | 1.1.1.1, 1.1.1.71 | SSUST1_0276 or SSUST1_0277 | -

Subsystem: Fatty acid degradation